AGORA2 Escherichia coli Nissle 1917: Fatty acid oxidation
Organism: Escherichia coli Nissle 1917
22 reactions and 23 genes.

- Acetyl-CoA + Butanoyl-CoA ⇌ 3-Oxohexanoyl-CoA + Coenzyme A in the cytosol. acetyl-CoA C-acyltransferase (butanoyl-CoA) (r) (EC 2.3.1.16), encoded by (WP_000531944.1 or ECOLIN_RS22165 or WP_000438745.1 or ECOLIN_RS13555) or (WP_000656011.1 or ECOLIN_RS22165 or WP_000786563.1 or ECOLIN_RS15960 or ECOLIN_RS13555 or ECOLIN_RS12985).
- Acetyl-CoA + Hexanoyl-CoA (n-C6:0CoA) ⇌ 3-Oxooctanoyl-CoA + Coenzyme A in the cytosol. acetyl-CoA C-acyltransferase (hexanoyl-CoA) (r) (EC 2.3.1.16), encoded by ECOLIN_RS13555 or WP_000438745.1 or ECOLIN_RS22165 or WP_000531944.1.
- Acetyl-CoA + Octanoyl-CoA (n-C8:0CoA) ⇌ 3-Oxodecanoyl-CoA + Coenzyme A in the cytosol. acetyl-CoA C-acyltransferase (octanoyl-CoA) (r) (EC 2.3.1.16), encoded by WP_000531944.1 or ECOLIN_RS22165 or WP_000438745.1 or ECOLIN_RS13555.
- Acetyl-CoA + Decanoyl-CoA (n-C10:0CoA) ⇌ 3-Oxododecanoyl-CoA + Coenzyme A in the cytosol. acetyl-CoA C-acyltransferase (decanoyl-CoA) (r) (EC 2.3.1.16), encoded by WP_000531944.1 or ECOLIN_RS22165 or WP_000438745.1 or ECOLIN_RS13555.
- Acetyl-CoA + Dodecanoyl-CoA (n-C12:0CoA) ⇌ 3-Oxotetradecanoyl-CoA + Coenzyme A in the cytosol. acetyl-CoA C-acyltransferase (dodecanoyl-CoA) (r) (EC 2.3.1.16), encoded by WP_000531944.1 or ECOLIN_RS22165 or WP_000438745.1 or ECOLIN_RS13555.
- Acetyl-CoA + Tetradecanoyl-CoA (n-C14:0CoA) ⇌ 3-oxopalmitoyl-CoA(4-) + Coenzyme A in the cytosol. acetyl-CoA C-acyltransferase (tetradecanoyl-CoA) (r) (EC 2.3.1.16), encoded by WP_000438745.1 or ECOLIN_RS13555 or WP_000531944.1 or ECOLIN_RS22165.
- Water + O-Acylcarnitine ⇌ R total + L-Carnitine + proton in the cytosol. O-Acylcarnitine acylhydrolase, encoded by ECOLIN_RS04085 or WP_000815434.1.
- L-Carnitine + crotonobetainyl-CoA ⇌ L-Carnitinyl-CoA + crotonobetaine in the cytosol. crotonobetainyl-CoA: carnitine CoA transferase (EC 2.8.3.21), encoded by ECOLIN_RS00210.
- gamma-butyrobetainyl-CoA + Nicotinamide adenine dinucleotide ⇌ crotonobetainyl-CoA + proton + Nicotinamide adenine dinucleotide - reduced in the cytosol. Butyrobetainyl-CoA conversion to crotonobetainyl-CoA, no gene assigned.
- cis,cis-11,14-eicosadienoyl-CoA + Water → Coenzyme A + Cis,Cis-11,14-Eicosadienoic Acid + proton in the cytosol. Acylcoa Hydrolase, Cis, Cis-11, 14-Eicosadienoyl Coenzyme A, encoded by ECOLIN_RS12610 or ECOLIN_RS02205.
- (13Z,16Z)-Docosadi-13,16-enoyl-CoA + Water ⇌ Coenzyme A + 13,16-Docosadienoic acid + 2 proton in the cytosol. (13Z,16Z)-Docosadi-13,16-enoyl-CoA hydrolase, encoded by ECOLIN_RS12610 or ECOLIN_RS02205.
- Water + Octanoyl-ACP (n-C8:0ACP) → acyl carrier protein + proton + octanoate (n-C8:0) in the cytosol. fatty-acyl-ACP hydrolase (EC 3.1.2.21), encoded by ECOLIN_RS02205 or ECOLIN_RS12610.
- acyl carrier protein + Acetyl-CoA ⇌ Acetyl-ACP + Coenzyme A in the cytosol. Acetyl Coenzyme A Acp Transacylase (EC 2.3.1.38), encoded by ECOLIN_RS06325 and ECOLIN_RS06305.
- Decanoyl-ACP (n-C10:0ACP) + Water ⇌ acyl carrier protein + caprate + proton in the cytosol. fatty-acyl-ACP hydrolase, encoded by ECOLIN_RS02205 or ECOLIN_RS12610.
- acyl carrier protein + Malonyl-CoA ⇌ Coenzyme A + Malonyl-[acyl-carrier protein] in the cytosol. Malonyl Coenzyme A-Acp Transacylase (EC 2.3.1.85), encoded by ECOLIN_RS11560 or ECOLIN_RS06310.
- (S)-3-Hydroxyacyl-CoA + Nicotinamide adenine dinucleotide ⇌ 3-Oxoacyl-CoA + proton + Nicotinamide adenine dinucleotide - reduced in the cytosol. (3S)-3-Hydroxyacyl-CoA:NAD+ oxidoreductase, encoded by ECOLIN_RS13550.
- 3-Hydroxybutanoyl-CoA + Nicotinamide adenine dinucleotide phosphate ⇌ Acetoacetyl-CoA + 2 proton + Nicotinamide adenine dinucleotide phosphate - reduced in the cytosol. (S)-3-Hydroxybutanoyl-CoA:NADP+ oxidoreductase, encoded by WP_000982270.1.
- clupanodonyl CoA + Water → clupanodonic acid + Coenzyme A + proton in the cytosol. Palmitoyl Coenzyme A Hydrolase (EC 3.1.2.2), encoded by ECOLIN_RS02205 or ECOLIN_RS12610.
- 11Z,14Z,17Z-Eicosatrienoyl Coenzyme A + Water → 11,14,17-Eicosatrienoic acid + Coenzyme A + proton in the cytosol. Palmitoyl Coenzyme A Hydrolase (EC 3.1.2.2), encoded by ECOLIN_RS02205 or ECOLIN_RS12610.
- adrenyl coenzyme A + Water → adrenic acid + Coenzyme A + proton in the cytosol. Palmitoyl Coenzyme A Hydrolase (EC 3.1.2.2), encoded by ECOLIN_RS12610 or ECOLIN_RS02205.
- O2 + Palmitoyl-CoA (n-C16:0CoA) + All-trans-Retinol → Retinyl Palmitate + Coenzyme A + Water in the cytosol. Palmitoyl-CoA:retinol O-acyltransferase, encoded by ECOLIN_RS13335 or WP_000086709.1 or WP_000584522.1.
- Water + leukotriene C4(2-) ⇌ L-glutamate + Leukotriene D4 in the cytosol. (5-Glutamyl)-Peptide:Amino-Acid 5-Glutamyltransferase Arachidonic Acid Metabolism (EC 3.4.19.14), encoded by WP_000513800.1.

Genes: WP_000531944.1, ECOLIN_RS22165, WP_000438745.1, ECOLIN_RS13555, WP_000656011.1, WP_000786563.1, ECOLIN_RS15960, ECOLIN_RS12985, ECOLIN_RS04085, WP_000815434.1, ECOLIN_RS06325, ECOLIN_RS06305, ECOLIN_RS12610, ECOLIN_RS02205, ECOLIN_RS00210, ECOLIN_RS13550, WP_000982270.1, ECOLIN_RS11560, ECOLIN_RS06310, ECOLIN_RS13335, WP_000086709.1, WP_000584522.1, WP_000513800.1